Pathway: Biosynthesis of amino acids - Klebsiella variicola DX120E
KEGG pathway kvd01230
Organism: Klebsiella variicola DX120E (Prokaryotes > Bacteria > Enterobacteria > Klebsiella)
Derived from the reference map by orthology, which does not show that the pathway is active here.
Class: Pathway map

Valine/isoleucine biosynthesis, pyruvate => valine / 2-oxobutanoate => isoleucine (module M00019, complete in this genome)
(1) Pyruvate => (S)-2-Acetolactate. (S)-2-Acetolactate + CO2 <=> 2 Pyruvate (R00226, EC 2.2.1.6). Catalysed by acetolactate synthase I/II/III large subunit: KR75_03050, KR75_07965, KR75_08865, KR75_12195, KR75_23175; acetolactate synthase I/III small subunit: KR75_07960, KR75_12200; acetolactate synthase II small subunit: ilvM (KR75_08870).
(2) (S)-2-Acetolactate <=> 3-Hydroxy-3-methyl-2-oxobutanoic acid (R05071, EC 1.1.1.86). Catalysed by ketol-acid reductoisomerase: KR75_08895.
(3) 3-Hydroxy-3-methyl-2-oxobutanoic acid => (R)-2,3-Dihydroxy-3-methylbutanoate. (R)-2,3-Dihydroxy-3-methylbutanoate + NADP+ <=> 3-Hydroxy-3-methyl-2-oxobutanoic acid + NADPH + H+ (R04440, EC 1.1.1.86). Catalysed by ketol-acid reductoisomerase: KR75_08895.
Alternative to steps 2-3: (S)-2-Acetolactate => (R)-2,3-Dihydroxy-3-methylbutanoate. (R)-2,3-Dihydroxy-3-methylbutanoate + NADP+ <=> (S)-2-Acetolactate + NADPH + H+ (R04439, EC 1.1.1.86). Catalysed by ketol-acid reductoisomerase: KR75_08895.
(4) (R)-2,3-Dihydroxy-3-methylbutanoate => 3-Methyl-2-oxobutanoic acid. (R)-2,3-Dihydroxy-3-methylbutanoate <=> 3-Methyl-2-oxobutanoic acid + H2O (R04441, EC 4.2.1.9). Catalysed by dihydroxy-acid dehydratase: KR75_08880.
(5) 3-Methyl-2-oxobutanoic acid <=> L-Valine. L-Valine + 2-Oxoglutarate <=> 3-Methyl-2-oxobutanoic acid + L-Glutamate (R01214, EC 2.6.1.42). Catalysed by branched-chain amino acid aminotransferase: KR75_08875.
(6) New starting compound: 2-Oxobutanoate => (S)-2-Aceto-2-hydroxybutanoate. Pyruvate + 2-Oxobutanoate <=> (S)-2-Aceto-2-hydroxybutanoate + CO2 (R08648, EC 2.2.1.6). Catalysed by acetolactate synthase I/II/III large subunit: KR75_03050, KR75_07965, KR75_08865, KR75_12195, KR75_23175; acetolactate synthase I/III small subunit: KR75_07960, KR75_12200; acetolactate synthase II small subunit: ilvM.
(7) (S)-2-Aceto-2-hydroxybutanoate <=> (R)-3-Hydroxy-3-methyl-2-oxopentanoate (R05069, EC 1.1.1.86). Catalysed by ketol-acid reductoisomerase: KR75_08895.
(8) (R)-3-Hydroxy-3-methyl-2-oxopentanoate => (R)-2,3-Dihydroxy-3-methylpentanoate. (R)-2,3-Dihydroxy-3-methylpentanoate + NADP+ <=> (R)-3-Hydroxy-3-methyl-2-oxopentanoate + NADPH + H+ (R05068, EC 1.1.1.86). Catalysed by ketol-acid reductoisomerase: KR75_08895.
(9) (R)-2,3-Dihydroxy-3-methylpentanoate => (S)-3-Methyl-2-oxopentanoic acid. (R)-2,3-Dihydroxy-3-methylpentanoate <=> (S)-3-Methyl-2-oxopentanoic acid + H2O (R05070, EC 4.2.1.9). Catalysed by dihydroxy-acid dehydratase: KR75_08880.
(10) (S)-3-Methyl-2-oxopentanoic acid <=> L-Isoleucine. L-Isoleucine + 2-Oxoglutarate <=> (S)-3-Methyl-2-oxopentanoic acid + L-Glutamate (R02199, EC 2.6.1.42). Catalysed by branched-chain amino acid aminotransferase: KR75_08875.

Lysine biosynthesis, succinyl-DAP pathway, aspartate => lysine (module M00016, complete in this genome)
(1) L-Aspartate => 4-Phospho-L-aspartate. ATP + L-Aspartate <=> ADP + 4-Phospho-L-aspartate (R00480, EC 2.7.2.4). Catalysed by aspartate kinase: KR75_09600; bifunctional aspartokinase / homoserine dehydrogenase 1: KR75_11815; bifunctional aspartokinase / homoserine dehydrogenase 2: KR75_08710.
(2) 4-Phospho-L-aspartate => L-Aspartate 4-semialdehyde. L-Aspartate 4-semialdehyde + Orthophosphate + NADP+ <=> 4-Phospho-L-aspartate + NADPH + H+ (R02291, EC 1.2.1.11). Catalysed by aspartate-semialdehyde dehydrogenase: KR75_06555, KR75_21585.
(3) L-Aspartate 4-semialdehyde => (2S,4S)-4-Hydroxy-2,3,4,5-tetrahydrodipicolinate. L-Aspartate 4-semialdehyde + Pyruvate <=> (2S,4S)-4-Hydroxy-2,3,4,5-tetrahydrodipicolinate + H2O (R10147, EC 4.3.3.7). Catalysed by 4-hydroxy-tetrahydrodipicolinate synthase: KR75_01620, KR75_10595, KR75_18340, KR75_20640, KR75_23225, KR75_25380.
(4) (2S,4S)-4-Hydroxy-2,3,4,5-tetrahydrodipicolinate => 2,3,4,5-Tetrahydrodipicolinate. 2,3,4,5-Tetrahydrodipicolinate + NAD+ + H2O <=> (2S,4S)-4-Hydroxy-2,3,4,5-tetrahydrodipicolinate + NADH + H+ (R04198, EC 1.17.1.8). Catalysed by 4-hydroxy-tetrahydrodipicolinate reductase: KR75_11945. Alternatively: 2,3,4,5-Tetrahydrodipicolinate + NADP+ + H2O <=> (2S,4S)-4-Hydroxy-2,3,4,5-tetrahydrodipicolinate + NADPH + H+ (R04199, EC 1.17.1.8). Catalysed by 4-hydroxy-tetrahydrodipicolinate reductase: KR75_11945.
(5) 2,3,4,5-Tetrahydrodipicolinate => N-Succinyl-2-L-amino-6-oxoheptanedioate. Succinyl-CoA + 2,3,4,5-Tetrahydrodipicolinate + H2O <=> CoA + N-Succinyl-2-L-amino-6-oxoheptanedioate (R04365, EC 2.3.1.117). Catalysed by 2,3,4,5-tetrahydropyridine-2,6-dicarboxylate N-succinyltransferase: KR75_12690.
(6) N-Succinyl-2-L-amino-6-oxoheptanedioate => N-Succinyl-LL-2,6-diaminoheptanedioate. N-Succinyl-LL-2,6-diaminoheptanedioate + 2-Oxoglutarate <=> N-Succinyl-2-L-amino-6-oxoheptanedioate + L-Glutamate (R04475, EC 2.6.1.17). Catalysed by acetylornithine/N-succinyldiaminopimelate aminotransferase: KR75_06275.
(7) N-Succinyl-LL-2,6-diaminoheptanedioate => LL-2,6-Diaminoheptanedioate. N-Succinyl-LL-2,6-diaminoheptanedioate + H2O <=> Succinate + LL-2,6-Diaminoheptanedioate (R02734, EC 3.5.1.18). Catalysed by succinyl-diaminopimelate desuccinylase: KR75_01585, KR75_21335.
(8) LL-2,6-Diaminoheptanedioate <=> meso-2,6-Diaminoheptanedioate (R02735, EC 5.1.1.7). Catalysed by diaminopimelate epimerase: KR75_09075, KR75_22325.
(9) meso-2,6-Diaminoheptanedioate => L-Lysine. meso-2,6-Diaminoheptanedioate <=> L-Lysine + CO2 (R00451, EC 4.1.1.20). Catalysed by diaminopimelate decarboxylase: KR75_03845.

Methionine biosynthesis, aspartate => homoserine => methionine (module M00017, complete in this genome)
(1) L-Aspartate => 4-Phospho-L-aspartate. Reaction R00480 (KR75_09600, KR75_11815, KR75_08710), as in step 1 of module M00016.
(2) 4-Phospho-L-aspartate => L-Aspartate 4-semialdehyde. Reaction R02291 (KR75_06555, KR75_21585), as in step 2 of module M00016.
(3) L-Aspartate 4-semialdehyde => L-Homoserine. L-Homoserine + NAD+ <=> L-Aspartate 4-semialdehyde + NADH + H+ (R01773, EC 1.1.1.3). Catalysed by bifunctional aspartokinase / homoserine dehydrogenase 1: KR75_11815; bifunctional aspartokinase / homoserine dehydrogenase 2: KR75_08710. Alternatively: L-Homoserine + NADP+ <=> L-Aspartate 4-semialdehyde + NADPH + H+ (R01775, EC 1.1.1.3). Catalysed by bifunctional aspartokinase / homoserine dehydrogenase 1: KR75_11815; bifunctional aspartokinase / homoserine dehydrogenase 2: KR75_08710.
(4) L-Homoserine => O-Succinyl-L-homoserine. Succinyl-CoA + L-Homoserine <=> CoA + O-Succinyl-L-homoserine (R01777, EC 2.3.1.46). Catalysed by homoserine O-succinyltransferase/O-acetyltransferase: KR75_09500.
(5) O-Succinyl-L-homoserine => L-Cystathionine. O-Succinyl-L-homoserine + L-Cysteine <=> L-Cystathionine + Succinate (R03260, EC 2.5.1.48). Catalysed by cystathionine gamma-synthase: KR75_08705.
(6) From the product of step 3: L-Homoserine => O-Phospho-L-homoserine. ATP + L-Homoserine <=> ADP + O-Phospho-L-homoserine (R01771, EC 2.7.1.39). Catalysed by homoserine kinase: KR75_11820.
(7) O-Phospho-L-homoserine => L-Cystathionine. Reaction R13363. No gene is listed for this step.
(8) L-Cystathionine => L-Homocysteine. L-Cystathionine + H2O <=> L-Homocysteine + Ammonia + Pyruvate (R01286, EC 4.4.1.13). Catalysed by cysteine-S-conjugate beta-lyase: KR75_04675; cysteine-S-conjugate beta-lyase: KR75_19925.
(9) L-Homocysteine => L-Methionine. 5-Methyltetrahydrofolate + L-Homocysteine <=> Tetrahydrofolate + L-Methionine (R00946, EC 2.1.1.13). Catalysed by 5-methyltetrahydrofolate--homocysteine methyltransferase: KR75_09525. Alternatively: 5-Methyltetrahydropteroyltri-L-glutamate + L-Homocysteine <=> Tetrahydropteroyltri-L-glutamate + L-Methionine (R04405, EC 2.1.1.14). Catalysed by 5-methyltetrahydropteroyltriglutamate--homocysteine methyltransferase: KR75_09160, KR75_24115.

Histidine biosynthesis, PRPP => histidine (module M00026, complete in this genome)
(1) 5-Phospho-alpha-D-ribose 1-diphosphate => 1-(5-Phospho-D-ribosyl)-ATP. 1-(5-Phospho-D-ribosyl)-ATP + Diphosphate <=> ATP + 5-Phospho-alpha-D-ribose 1-diphosphate (R01071, EC 2.4.2.17). Catalysed by ATP phosphoribosyltransferase: KR75_26230.
(2) 1-(5-Phospho-D-ribosyl)-ATP => Phosphoribosyl-AMP. 1-(5-Phospho-D-ribosyl)-ATP + H2O <=> Phosphoribosyl-AMP + Diphosphate (R04035, EC 3.6.1.31). Catalysed by phosphoribosyl-AMP cyclohydrolase / phosphoribosyl-ATP pyrophosphohydrolase: KR75_26265.
(3) Phosphoribosyl-AMP => 5-(5-Phospho-D-ribosylaminoformimino)-1-(5-phosphoribosyl)-imidazole-4-carboxamide. Phosphoribosyl-AMP + H2O <=> 5-(5-Phospho-D-ribosylaminoformimino)-1-(5-phosphoribosyl)-imidazole-4-carboxamide (R04037, EC 3.5.4.19). Catalysed by phosphoribosyl-AMP cyclohydrolase / phosphoribosyl-ATP pyrophosphohydrolase: KR75_26265.
(4) 5-(5-Phospho-D-ribosylaminoformimino)-1-(5-phosphoribosyl)-imidazole-4-carboxamide <=> N-(5'-Phospho-D-1'-ribulosylformimino)-5-amino-1-(5''-phospho-D-ribosyl)-4-imidazolecarboxamide (R04640, EC 5.3.1.16). Catalysed by phosphoribosylformimino-5-aminoimidazole carboxamide ribotide isomerase: KR75_26255.
(5) N-(5'-Phospho-D-1'-ribulosylformimino)-5-amino-1-(5''-phospho-D-ribosyl)-4-imidazolecarboxamide => D-erythro-1-(Imidazol-4-yl)glycerol 3-phosphate. N-(5'-Phospho-D-1'-ribulosylformimino)-5-amino-1-(5''-phospho-D-ribosyl)-4-imidazolecarboxamide + L-Glutamine <=> D-erythro-1-(Imidazol-4-yl)glycerol 3-phosphate + 1-(5'-Phosphoribosyl)-5-amino-4-imidazolecarboxamide + L-Glutamate (R04558, EC 4.3.2.10). Catalysed by imidazole glycerol-phosphate synthase subunit HisF: KR75_26260; imidazole glycerol-phosphate synthase subunit HisH: KR75_26250.
(6) D-erythro-1-(Imidazol-4-yl)glycerol 3-phosphate => 3-(Imidazol-4-yl)-2-oxopropyl phosphate. D-erythro-1-(Imidazol-4-yl)glycerol 3-phosphate <=> 3-(Imidazol-4-yl)-2-oxopropyl phosphate + H2O (R03457, EC 4.2.1.19). Catalysed by imidazoleglycerol-phosphate dehydratase / histidinol-phosphatase: KR75_26245.
(7) 3-(Imidazol-4-yl)-2-oxopropyl phosphate => L-Histidinol phosphate. L-Histidinol phosphate + 2-Oxoglutarate <=> 3-(Imidazol-4-yl)-2-oxopropyl phosphate + L-Glutamate (R03243, EC 2.6.1.9). Catalysed by histidinol-phosphate aminotransferase: KR75_26240.
(8) L-Histidinol phosphate => L-Histidinol. L-Histidinol phosphate + H2O <=> L-Histidinol + Orthophosphate (R03013, EC 3.1.3.15). Catalysed by imidazoleglycerol-phosphate dehydratase / histidinol-phosphatase: KR75_26245.
(9) L-Histidinol => L-Histidinal. L-Histidinol + NAD+ <=> L-Histidinal + NADH + H+ (R03012, EC 1.1.1.23). Catalysed by histidinol dehydrogenase: KR75_26235.
(10) L-Histidinal => L-Histidine. L-Histidinal + H2O + NAD+ <=> L-Histidine + NADH + H+ (R01163, EC 1.1.1.23). Catalysed by histidinol dehydrogenase: KR75_26235.

Shikimate pathway, phosphoenolpyruvate + erythrose-4P => chorismate (module M00022, complete in this genome)
(1) Phosphoenolpyruvate + D-Erythrose 4-phosphate => 2-Dehydro-3-deoxy-D-arabino-heptonate 7-phosphate. Phosphoenolpyruvate + D-Erythrose 4-phosphate + H2O <=> 2-Dehydro-3-deoxy-D-arabino-heptonate 7-phosphate + Orthophosphate (R01826, EC 2.5.1.54). Catalysed by 3-deoxy-7-phosphoheptulonate synthase: KR75_02145, KR75_15740, KR75_24165.
(2) 2-Dehydro-3-deoxy-D-arabino-heptonate 7-phosphate => 3-Dehydroquinate. 2-Dehydro-3-deoxy-D-arabino-heptonate 7-phosphate <=> 3-Dehydroquinate + Orthophosphate (R03083, EC 4.2.3.4). Catalysed by 3-dehydroquinate synthase: KR75_06350.
(3) 3-Dehydroquinate => 3-Dehydroshikimate. 3-Dehydroquinate <=> 3-Dehydroshikimate + H2O (R03084, EC 4.2.1.10). Catalysed by 3-dehydroquinate dehydratase I: KR75_12150; 3-dehydroquinate dehydratase II: KR75_05860.
(4) 3-Dehydroshikimate => Shikimate. Shikimate + NADP+ <=> 3-Dehydroshikimate + NADPH + H+ (R02413, EC 1.1.1.25). Catalysed by shikimate dehydrogenase: KR75_05955.
(5) Shikimate => Shikimate 3-phosphate. ATP + Shikimate <=> ADP + Shikimate 3-phosphate (R02412, EC 2.7.1.71). Catalysed by shikimate kinase: KR75_06355, KR75_13480.
(6) Shikimate 3-phosphate => 5-O-(1-Carboxyvinyl)-3-phosphoshikimate. Phosphoenolpyruvate + Shikimate 3-phosphate <=> Orthophosphate + 5-O-(1-Carboxyvinyl)-3-phosphoshikimate (R03460, EC 2.5.1.19). Catalysed by 3-phosphoshikimate 1-carboxyvinyltransferase: KR75_16835.
(7) 5-O-(1-Carboxyvinyl)-3-phosphoshikimate => Chorismate. 5-O-(1-Carboxyvinyl)-3-phosphoshikimate <=> Chorismate + Orthophosphate (R01714, EC 4.2.3.5). Catalysed by chorismate synthase: KR75_01140.

Tryptophan biosynthesis, chorismate => tryptophan (module M00023, complete in this genome)
(1) Chorismate => Anthranilate. Chorismate + Ammonia <=> Anthranilate + Pyruvate + H2O (R00985, EC 4.1.3.27). Catalysed by anthranilate synthase component I: KR75_18880; anthranilate synthase/phosphoribosyltransferase: KR75_18875. Alternatively: Chorismate + L-Glutamine <=> Anthranilate + Pyruvate + L-Glutamate (R00986, EC 4.1.3.27). Catalysed by anthranilate synthase component I: KR75_18880; anthranilate synthase/phosphoribosyltransferase: KR75_18875.
(2) Anthranilate => N-(5-Phospho-D-ribosyl)anthranilate. N-(5-Phospho-D-ribosyl)anthranilate + Diphosphate <=> Anthranilate + 5-Phospho-alpha-D-ribose 1-diphosphate (R01073, EC 2.4.2.18). Catalysed by anthranilate synthase/phosphoribosyltransferase: KR75_18875.
(3) N-(5-Phospho-D-ribosyl)anthranilate <=> 1-(2-Carboxyphenylamino)-1-deoxy-D-ribulose 5-phosphate (R03509, EC 5.3.1.24). Catalysed by indole-3-glycerol phosphate synthase / phosphoribosylanthranilate isomerase: KR75_18870.
(4) 1-(2-Carboxyphenylamino)-1-deoxy-D-ribulose 5-phosphate => Indoleglycerol phosphate. 1-(2-Carboxyphenylamino)-1-deoxy-D-ribulose 5-phosphate <=> Indoleglycerol phosphate + CO2 + H2O (R03508, EC 4.1.1.48). Catalysed by indole-3-glycerol phosphate synthase / phosphoribosylanthranilate isomerase: KR75_18870.
(5) Indoleglycerol phosphate => L-Tryptophan. L-Serine + Indoleglycerol phosphate <=> L-Tryptophan + D-Glyceraldehyde 3-phosphate + H2O (R02722, EC 4.2.1.20). Catalysed by tryptophan synthase alpha chain: KR75_18860; tryptophan synthase beta chain: KR75_18865.

Glycolysis, core module involving three-carbon compounds (module M00002, complete in this genome)
(1) Glycerone phosphate <=> D-Glyceraldehyde 3-phosphate. D-Glyceraldehyde 3-phosphate <=> Glycerone phosphate (R01015, EC 5.3.1.1). Catalysed by triosephosphate isomerase (TIM): KR75_07645.
(2) D-Glyceraldehyde 3-phosphate <=> 3-Phospho-D-glyceroyl phosphate. D-Glyceraldehyde 3-phosphate + Orthophosphate + NAD+ <=> 3-Phospho-D-glyceroyl phosphate + NADH + H+ (R01061, EC 1.2.1.12). Catalysed by glyceraldehyde 3-phosphate dehydrogenase (phosphorylating): KR75_18555, KR75_19880.
(3) 3-Phospho-D-glyceroyl phosphate <=> 3-Phospho-D-glycerate. ATP + 3-Phospho-D-glycerate <=> ADP + 3-Phospho-D-glyceroyl phosphate (R01512, EC 2.7.2.3). Catalysed by phosphoglycerate kinase: KR75_04390.
(4) 3-Phospho-D-glycerate <=> 2-Phospho-D-glycerate. 2-Phospho-D-glycerate <=> 3-Phospho-D-glycerate (R01518, EC 5.4.2.11, 5.4.2.12). Catalysed by 2,3-bisphosphoglycerate-dependent phosphoglycerate mutase: gpmA (KR75_15745); 2,3-bisphosphoglycerate-independent phosphoglycerate mutase: KR75_07390; 2,3-bisphosphoglycerate-dependent phosphoglycerate mutase: KR75_11775.
(5) 2-Phospho-D-glycerate <=> Phosphoenolpyruvate. 2-Phospho-D-glycerate <=> Phosphoenolpyruvate + H2O (R00658, EC 4.2.1.11). Catalysed by enolase 1/2/3: KR75_03245, KR75_26605.
(6) Phosphoenolpyruvate => Pyruvate. ATP + Pyruvate <=> ADP + Phosphoenolpyruvate (R00200, EC 2.7.1.40). Catalysed by pyruvate kinase: KR75_23645, KR75_25175.

Ornithine biosynthesis, glutamate => ornithine (module M00028, complete in this genome)
(1) L-Glutamate => N-Acetyl-L-glutamate. Acetyl-CoA + L-Glutamate <=> CoA + N-Acetyl-L-glutamate (R00259, EC 2.3.1.1). Catalysed by amino-acid N-acetyltransferase: KR75_03710.
(2) N-Acetyl-L-glutamate => N-Acetyl-L-glutamate 5-phosphate. ATP + N-Acetyl-L-glutamate <=> ADP + N-Acetyl-L-glutamate 5-phosphate (R02649, EC 2.7.2.8). Catalysed by acetylglutamate kinase: KR75_08765.
(3) N-Acetyl-L-glutamate 5-phosphate => N-Acetyl-L-glutamate 5-semialdehyde. N-Acetyl-L-glutamate 5-semialdehyde + Orthophosphate + NADP+ <=> N-Acetyl-L-glutamate 5-phosphate + NADPH + H+ (R03443, EC 1.2.1.38). Catalysed by N-acetyl-gamma-glutamyl-phosphate reductase: KR75_08760.
(4) N-Acetyl-L-glutamate 5-semialdehyde => N-Acetylornithine. N-Acetylornithine + 2-Oxoglutarate <=> N-Acetyl-L-glutamate 5-semialdehyde + L-Glutamate (R02283, EC 2.6.1.11). Catalysed by acetylornithine/N-succinyldiaminopimelate aminotransferase: KR75_06275.
(5) N-Acetylornithine => L-Ornithine. N-Acetylornithine + H2O <=> Acetate + L-Ornithine (R00669, EC 3.5.1.16). Catalysed by acetylornithine deacetylase: KR75_08755, KR75_19645.

Pentose phosphate pathway, non-oxidative phase, fructose-6P => ribose-5P (module M00007, complete in this genome)
(1) D-Fructose 6-phosphate + D-Glyceraldehyde 3-phosphate <=> D-Erythrose 4-phosphate + D-Xylulose 5-phosphate (R01067, EC 2.2.1.1). Catalysed by transketolase: KR75_01555, KR75_04400, KR75_14910, KR75_14915, KR75_16080, KR75_16085.
(2) D-Erythrose 4-phosphate + D-Fructose 6-phosphate <=> Sedoheptulose 7-phosphate + D-Glyceraldehyde 3-phosphate. Sedoheptulose 7-phosphate + D-Glyceraldehyde 3-phosphate <=> D-Erythrose 4-phosphate + D-Fructose 6-phosphate (R08575, EC 2.2.1.2). Catalysed by transaldolase: KR75_01550, KR75_11845.
(3) Sedoheptulose 7-phosphate + D-Glyceraldehyde 3-phosphate <=> D-Ribose 5-phosphate + D-Xylulose 5-phosphate (R01641, EC 2.2.1.1). Catalysed by transketolase: KR75_01555, KR75_04400, KR75_14910, KR75_14915, KR75_16080, KR75_16085.
(4) D-Xylulose 5-phosphate <=> D-Ribulose 5-phosphate. D-Ribulose 5-phosphate <=> D-Xylulose 5-phosphate (R01529, EC 5.1.3.1). Catalysed by ribulose-phosphate 3-epimerase: KR75_06335.
(5) D-Ribulose 5-phosphate <=> D-Ribose 5-phosphate. D-Ribose 5-phosphate <=> D-Ribulose 5-phosphate (R01056, EC 5.3.1.6). Catalysed by ribose 5-phosphate isomerase A: KR75_04360.

Serine biosynthesis, glycerate-3P => serine (module M00020, complete in this genome)
(1) 3-Phospho-D-glycerate <=> 3-Phosphonooxypyruvate. 3-Phospho-D-glycerate + NAD+ <=> 3-Phosphonooxypyruvate + NADH + H+ (R01513, EC 1.1.1.95). Catalysed by D-3-phosphoglycerate dehydrogenase / 2-oxoglutarate reductase: KR75_02835, KR75_04355, KR75_15110, KR75_20635.
(2) 3-Phosphonooxypyruvate <=> O-Phospho-L-serine. O-Phospho-L-serine + 2-Oxoglutarate <=> 3-Phosphonooxypyruvate + L-Glutamate (R04173, EC 2.6.1.52). Catalysed by phosphoserine aminotransferase: KR75_16830.
(3) O-Phospho-L-serine => L-Serine. O-Phospho-L-serine + H2O <=> L-Serine + Orthophosphate (R00582, EC 3.1.3.3). Catalysed by phosphoserine phosphatase: KR75_11740.

Phenylalanine biosynthesis, chorismate => phenylpyruvate => phenylalanine (module M00024, complete in this genome)
(1) Chorismate <=> Prephenate (R01715, EC 5.4.99.5). Catalysed by chorismate mutase / prephenate dehydrogenase: tyrA (KR75_02140).
(2) Prephenate => Phenylpyruvate. Prephenate <=> Phenylpyruvate + H2O + CO2 (R01373, EC 4.2.1.51, 4.2.1.91). Catalysed by cyclohexadienyl dehydratase: KR75_02500.
(3) Phenylpyruvate => L-Phenylalanine. L-Phenylalanine + 2-Oxoglutarate <=> Phenylpyruvate + L-Glutamate (R00694, EC 2.6.1.1, 2.6.1.57, 2.6.1.9). Catalysed by aspartate aminotransferase: KR75_18330, KR75_25800; aspartate aminotransferase: KR75_16930; histidinol-phosphate aminotransferase: KR75_26240; aromatic-amino-acid transaminase: KR75_09725, KR75_19480.

Tyrosine biosynthesis, chorismate => HPP => tyrosine (module M00025, complete in this genome)
(1) Chorismate => Prephenate. Reaction R01715 (tyrA), as in step 1 of module M00024.
(2) Prephenate => 3-(4-Hydroxyphenyl)pyruvate. Prephenate + NAD+ <=> 3-(4-Hydroxyphenyl)pyruvate + CO2 + NADH + H+ (R01728, EC 1.3.1.12). Catalysed by chorismate mutase / prephenate dehydrogenase: tyrA.
(3) 3-(4-Hydroxyphenyl)pyruvate => L-Tyrosine. L-Tyrosine + 2-Oxoglutarate <=> 3-(4-Hydroxyphenyl)pyruvate + L-Glutamate (R00734, EC 2.6.1.1, 2.6.1.57, 2.6.1.9). Catalysed by aspartate aminotransferase: KR75_18330, KR75_25800; aspartate aminotransferase: KR75_16930; histidinol-phosphate aminotransferase: KR75_26240; aromatic-amino-acid transaminase: KR75_09725, KR75_19480.

Citrate cycle, first carbon oxidation, oxaloacetate => 2-oxoglutarate (module M00010, complete in this genome)
(1) Oxaloacetate + Acetyl-CoA => Citrate. Citrate + CoA <=> Acetyl-CoA + H2O + Oxaloacetate (R00351, EC 2.3.3.1). Catalysed by citrate synthase: KR75_14275, KR75_15585.
(2) Citrate => Isocitrate. Citrate <=> cis-Aconitate + H2O (R01325, EC 4.2.1.3). Catalysed by aconitate hydratase: KR75_18945; aconitate hydratase 2 / 2-methylisocitrate dehydratase: KR75_12410. Then: Isocitrate <=> cis-Aconitate + H2O (R01900, EC 4.2.1.3). Catalysed by aconitate hydratase: KR75_18945; aconitate hydratase 2 / 2-methylisocitrate dehydratase: KR75_12410. Alternatively: Citrate <=> Isocitrate (R01324, EC 4.2.1.3). Catalysed by aconitate hydratase: KR75_18945; aconitate hydratase 2 / 2-methylisocitrate dehydratase: KR75_12410.
(3) Isocitrate => 2-Oxoglutarate. Isocitrate + NADP+ <=> Oxalosuccinate + NADPH + H+ (R01899, EC 1.1.1.42). Catalysed by isocitrate dehydrogenase: KR75_17855. Then: Oxalosuccinate <=> 2-Oxoglutarate + CO2 (R00268, EC 1.1.1.42). Catalysed by isocitrate dehydrogenase: KR75_17855. Alternatively: Isocitrate + NADP+ <=> 2-Oxoglutarate + CO2 + NADPH + H+ (R00267, EC 1.1.1.42). Catalysed by isocitrate dehydrogenase: KR75_17855.

Proline biosynthesis, glutamate => proline (module M00015, complete in this genome)
(1) L-Glutamate => L-Glutamyl 5-phosphate. ATP + L-Glutamate <=> ADP + L-Glutamyl 5-phosphate (R00239, EC 2.7.2.11). Catalysed by glutamate 5-kinase: KR75_13205.
(2) L-Glutamyl 5-phosphate => L-Glutamate 5-semialdehyde. L-Glutamate 5-semialdehyde + Orthophosphate + NADP+ <=> L-Glutamyl 5-phosphate + NADPH + H+ (R03313, EC 1.2.1.41). Catalysed by glutamate-5-semialdehyde dehydrogenase: KR75_13200.
(3) L-Glutamate 5-semialdehyde => (S)-1-Pyrroline-5-carboxylate. L-Glutamate 5-semialdehyde <=> (S)-1-Pyrroline-5-carboxylate + H2O (R03314). Non-enzymatic.
(4) (S)-1-Pyrroline-5-carboxylate => L-Proline. L-Proline + NADP+ <=> (S)-1-Pyrroline-5-carboxylate + NADPH + H+ (R01251, EC 1.5.1.2). Catalysed by pyrroline-5-carboxylate reductase: KR75_00610, KR75_13465.

Arginine biosynthesis, ornithine => arginine (module M00844, complete in this genome)
(1) Carbamoyl phosphate + L-Ornithine => L-Citrulline. Carbamoyl phosphate + L-Ornithine <=> Orthophosphate + L-Citrulline (R01398, EC 2.1.3.3). Catalysed by ornithine carbamoyltransferase: KR75_10800.
(2) L-Citrulline + L-Aspartate => N-(L-Arginino)succinate. ATP + L-Citrulline + L-Aspartate <=> AMP + Diphosphate + N-(L-Arginino)succinate (R01954, EC 6.3.4.5). Catalysed by argininosuccinate synthase: KR75_05440.
(3) N-(L-Arginino)succinate => L-Arginine + Fumarate. N-(L-Arginino)succinate <=> Fumarate + L-Arginine (R01086, EC 4.3.2.1). Catalysed by argininosuccinate lyase: KR75_08770.

Cysteine biosynthesis, serine => cysteine (module M00021, complete in this genome)
(1) L-Serine => O-Acetyl-L-serine. L-Serine + Acetyl-CoA <=> O-Acetyl-L-serine + CoA (R00586, EC 2.3.1.30). Catalysed by serine O-acetyltransferase: KR75_07365, KR75_25920.
(2) O-Acetyl-L-serine + Hydrogen sulfide => L-Cysteine. O-Acetyl-L-serine + Hydrogen sulfide <=> L-Cysteine + Acetate (R00897, EC 2.5.1.47). Catalysed by cysteine synthase: KR75_01360, KR75_13870.

Cysteine biosynthesis, homocysteine + serine => cysteine (module M00338, complete in this genome)
(1) L-Serine + L-Homocysteine => L-Cystathionine. L-Serine + L-Homocysteine <=> L-Cystathionine + H2O (R01290, EC 4.2.1.22). Catalysed by cystathionine beta-synthase: KR75_04595.
(2) L-Cystathionine => L-Cysteine. L-Cystathionine + H2O <=> L-Cysteine + Ammonia + 2-Oxobutanoate (R01001, EC 4.4.1.1). Catalysed by cystathionine gamma-lyase: KR75_04600.

Cysteine biosynthesis, methionine => cysteine (module M00609, partly present)
(1) L-Methionine => S-Adenosyl-L-methionine. Orthophosphate + Diphosphate + S-Adenosyl-L-methionine <=> ATP + L-Methionine + H2O (R00177, EC 2.5.1.6). Catalysed by S-adenosylmethionine synthetase: KR75_04430.
(2) S-Adenosyl-L-methionine => S-Adenosyl-L-homocysteine. Reaction R10404. No gene is listed for this step.
(3) S-Adenosyl-L-homocysteine => S-Ribosyl-L-homocysteine. S-Adenosyl-L-homocysteine + H2O <=> S-Ribosyl-L-homocysteine + Adenine (R00194, EC 3.2.2.9). Catalysed by adenosylhomocysteine nucleosidase: KR75_12665.
(4) S-Ribosyl-L-homocysteine => L-Homocysteine. S-Ribosyl-L-homocysteine <=> (S)-4,5-Dihydroxypentane-2,3-dione + L-Homocysteine (R01291, EC 4.4.1.21). Catalysed by S-ribosylhomocysteine lyase: KR75_02685.
(5) L-Homocysteine => L-Cystathionine. Reaction R10305. No gene is listed for this step.
(6) L-Cystathionine => L-Cysteine. Reaction R01001 (KR75_04600), as in step 2 of module M00338.

Isoleucine biosynthesis, pyruvate => 2-oxobutanoate (module M00535, partly present)
(1) Pyruvate => (R)-2-Methylmalate. Reaction R07399. No gene is listed for this step.
(2) (R)-2-Methylmalate => 2-Methylmaleate. (R)-2-Methylmalate <=> 2-Methylmaleate + H2O (R03896, EC 4.2.1.35). Catalysed by 3-isopropylmalate/(R)-2-methylmalate dehydratase large subunit: KR75_12175; 3-isopropylmalate/(R)-2-methylmalate dehydratase small subunit: KR75_12170.
(3) 2-Methylmaleate => D-erythro-3-Methylmalate. 2-Methylmaleate + H2O <=> D-erythro-3-Methylmalate (R03898, EC 4.2.1.35). Catalysed by 3-isopropylmalate/(R)-2-methylmalate dehydratase large subunit: KR75_12175; 3-isopropylmalate/(R)-2-methylmalate dehydratase small subunit: KR75_12170.
(4) D-erythro-3-Methylmalate => 2-Oxobutanoate. 2-Oxobutanoate + CO2 + NADH + H+ <=> D-erythro-3-Methylmalate + NAD+ (R00994, EC 1.1.1.85). Catalysed by 3-isopropylmalate dehydrogenase: KR75_12180.

Formaldehyde assimilation, ribulose monophosphate pathway (module M00345, partly present)
(1) D-Ribulose 5-phosphate + Formaldehyde <=> D-arabino-Hex-3-ulose 6-phosphate. Reaction R05338. No gene is listed for this step.
(2) D-arabino-Hex-3-ulose 6-phosphate <=> D-Fructose 6-phosphate. Reaction R05339. No gene is listed for this step.
(3) D-Fructose 6-phosphate <=> D-Fructose 1,6-bisphosphate. ATP + D-Fructose 6-phosphate <=> ADP + D-Fructose 1,6-bisphosphate (R00756, EC 2.7.1.11). Catalysed by 6-phosphofructokinase 1: KR75_08485, KR75_08655; 6-phosphofructokinase 2: KR75_24270.
(4) D-Fructose 1,6-bisphosphate <=> D-Glyceraldehyde 3-phosphate. D-Fructose 1,6-bisphosphate <=> Glycerone phosphate + D-Glyceraldehyde 3-phosphate (R01068, EC 4.1.2.13). Catalysed by fructose-bisphosphate aldolase, class II: KR75_04385, KR75_08500, KR75_13565; fructose-bisphosphate aldolase, class I: KR75_00190.

Further reactions
N-Acetyl-L-citrulline => L-Citrulline. N-Acetyl-L-citrulline + H2O <=> Acetate + L-Citrulline (R09107, EC 3.5.1.16). Catalysed by acetylornithine deacetylase: KR75_08755, KR75_19645.
L-Threonine => 2-Oxobutanoate. L-Threonine <=> 2-Oxobutanoate + Ammonia (R00996, EC 4.3.1.19). Catalysed by threonine dehydratase: KR75_08885, KR75_24725.
L-Arginine => L-Ornithine + Urea. L-Arginine + H2O <=> L-Ornithine + Urea (R00551, EC 3.5.3.1). Catalysed by arginase: KR75_17445.
O-Phospho-L-homoserine => L-Threonine. O-Phospho-L-homoserine + H2O <=> L-Threonine + Orthophosphate (R01466, EC 4.2.3.1). Catalysed by threonine synthase: KR75_11825.
Prephenate => L-Arogenate. Oxaloacetate + L-Arogenate <=> L-Aspartate + Prephenate (R01731, EC 2.6.1.57). Catalysed by aromatic-amino-acid transaminase: KR75_09725, KR75_19480.
L-Arogenate => L-Phenylalanine. L-Arogenate <=> L-Phenylalanine + H2O + CO2 (R00691, EC 4.2.1.51, 4.2.1.91). Catalysed by cyclohexadienyl dehydratase: KR75_02500.
D-Ribose 5-phosphate => 5-Phospho-alpha-D-ribose 1-diphosphate. ATP + D-Ribose 5-phosphate <=> AMP + 5-Phospho-alpha-D-ribose 1-diphosphate (R01049, EC 2.7.6.1). Catalysed by ribose-phosphate pyrophosphokinase: KR75_24550.
L-Aspartate 4-semialdehyde => L-2,4-Diaminobutanoate. L-Glutamate + L-Aspartate 4-semialdehyde <=> 2-Oxoglutarate + L-2,4-Diaminobutanoate (R06977, EC 2.6.1.76). Catalysed by diaminobutyrate-2-oxoglutarate transaminase: KR75_21815.
3-Methyl-2-oxobutanoic acid => alpha-Isopropylmalate. alpha-Isopropylmalate + CoA <=> Acetyl-CoA + 3-Methyl-2-oxobutanoic acid + H2O (R01213, EC 2.3.3.13). Catalysed by 2-isopropylmalate synthase: KR75_02675, KR75_12185.
alpha-Isopropylmalate => (2R,3S)-3-Isopropylmalate. (2R,3S)-3-Isopropylmalate <=> alpha-Isopropylmalate (R10170, EC 4.2.1.33). Catalysed by 3-isopropylmalate/(R)-2-methylmalate dehydratase large subunit: KR75_12175; 3-isopropylmalate/(R)-2-methylmalate dehydratase small subunit: KR75_12170.
(2R,3S)-3-Isopropylmalate => 4-Methyl-2-oxopentanoate. (2R,3S)-3-Isopropylmalate + NAD+ <=> 4-Methyl-2-oxopentanoate + CO2 + NADH + H+ (R10052, EC 1.1.1.85). Catalysed by 3-isopropylmalate dehydrogenase: KR75_12180.
L-Aspartate <=> Oxaloacetate. L-Aspartate + 2-Oxoglutarate <=> Oxaloacetate + L-Glutamate (R00355, EC 2.6.1.1). Catalysed by aspartate aminotransferase: KR75_18330, KR75_25800; aspartate aminotransferase: KR75_16930.
L-Aspartate => L-Asparagine. ATP + L-Aspartate + Ammonia <=> AMP + Diphosphate + L-Asparagine (R00483, EC 6.3.1.1). Catalysed by aspartate--ammonia ligase: KR75_08265.
L-Aspartate => L-Asparagine. ATP + L-Aspartate + L-Glutamine + H2O <=> AMP + Diphosphate + L-Asparagine + L-Glutamate (R00578, EC 6.3.5.4). Catalysed by asparagine synthase (glutamine-hydrolysing): asnB (KR75_15415).
L-Glutamate => L-Glutamine. ATP + L-Glutamate + Ammonia <=> ADP + Orthophosphate + L-Glutamine (R00253, EC 6.3.1.2). Catalysed by glutamine synthetase: KR75_08405.
L-Glutamine => L-Glutamate. 2 L-Glutamate + NADP+ <=> L-Glutamine + 2-Oxoglutarate + NADPH + H+ (R00114, EC 1.4.1.13). Catalysed by glutamate synthase (NADPH) large chain: KR75_05660; glutamate synthase (NADPH) small chain: KR75_05665.
L-Threonine <=> Glycine. L-Threonine <=> Glycine + Acetaldehyde (R00751, EC 4.1.2.48). Catalysed by threonine aldolase: KR75_16665.
Glycine <=> L-Serine. 5,10-Methylenetetrahydrofolate + Glycine + H2O <=> Tetrahydrofolate + L-Serine (R00945, EC 2.1.2.1). Catalysed by glycine hydroxymethyltransferase: KR75_01895.
L-Serine => Pyruvate. L-Serine <=> Pyruvate + Ammonia (R00220, EC 4.3.1.17, 4.3.1.19). Catalysed by L-serine dehydratase: KR75_03340, KR75_24970; threonine dehydratase: KR75_08885, KR75_24725.
2-Oxoglutarate <=> L-Glutamate. L-Alanine + 2-Oxoglutarate <=> Pyruvate + L-Glutamate (R00258, EC 2.6.1.2). Catalysed by alanine-synthesizing transaminase: KR75_00925.
(S)-1-Pyrroline-5-carboxylate => L-Proline. L-Proline + NAD+ <=> (S)-1-Pyrroline-5-carboxylate + NADH + H+ (R01248, EC 1.5.1.2). Catalysed by pyrroline-5-carboxylate reductase: KR75_00610, KR75_13465.
O-Phospho-L-serine => L-Cysteine. O-Phospho-L-serine + Hydrogen sulfide <=> L-Cysteine + Orthophosphate (R07274, EC 2.5.1.47). Catalysed by cysteine synthase: KR75_01360, KR75_13870.
O-Acetyl-L-serine => S-Sulfo-L-cysteine. O-Acetyl-L-serine + Thiosulfate <=> S-Sulfo-L-cysteine + Acetate (R03132, EC 2.5.1.144). Catalysed by S-sulfo-L-cysteine synthase (O-acetyl-L-serine-dependent): KR75_01405, KR75_25915.
L-Histidinol => L-Histidine. L-Histidinol + 2 NAD+ + H2O <=> L-Histidine + 2 NADH + 2 H+ (R01158, EC 1.1.1.23). Catalysed by histidinol dehydrogenase: KR75_26235.
L-Leucine <=> 4-Methyl-2-oxopentanoate. L-Leucine + 2-Oxoglutarate <=> 4-Methyl-2-oxopentanoate + L-Glutamate (R01090, EC 2.6.1.42). Catalysed by branched-chain amino acid aminotransferase: KR75_08875.

Modules complete in this genome
Valine/isoleucine biosynthesis, pyruvate => valine / 2-oxobutanoate => isoleucine (M00019)
Serine biosynthesis, glycerate-3P => serine (M00020)
Cysteine biosynthesis, serine => cysteine (M00021)
Shikimate pathway, phosphoenolpyruvate + erythrose-4P => chorismate (M00022)
Tryptophan biosynthesis, chorismate => tryptophan (M00023)
Phenylalanine biosynthesis, chorismate => phenylpyruvate => phenylalanine (M00024)
Tyrosine biosynthesis, chorismate => HPP => tyrosine (M00025)
Histidine biosynthesis, PRPP => histidine (M00026)
Ornithine biosynthesis, glutamate => ornithine (M00028)
Cysteine biosynthesis, homocysteine + serine => cysteine (M00338)
Citrate cycle, first carbon oxidation, oxaloacetate => 2-oxoglutarate (M00010)
Glycolysis, core module involving three-carbon compounds (M00002)
PRPP biosynthesis, ribose-5P => PRPP (M00005)
Pentose phosphate pathway, non-oxidative phase, fructose-6P => ribose-5P (M00007)
Proline biosynthesis, glutamate => proline (M00015)
Lysine biosynthesis, succinyl-DAP pathway, aspartate => lysine (M00016)
Methionine biosynthesis, aspartate => homoserine => methionine (M00017)
Threonine biosynthesis, aspartate => homoserine => threonine (M00018)
Isoleucine biosynthesis, threonine => 2-oxobutanoate => isoleucine (M00570)
Leucine biosynthesis, 2-oxoisovalerate => 2-oxoisocaproate (M00432)
Arginine biosynthesis, ornithine => arginine (M00844)
